A KEGG organism pathway
Organism: Wolbachia endosymbiont of Listronotus oregonensis (Prokaryotes > Bacteria > Alphaproteobacteria > Wolbachia)
The steps and any description are KEGG's general ones. This genome's genes are matched to them by orthology.

## Reaction sequence 1 (genes listed for only part of it)
1. CO2 + D-Ribulose 1,5-bisphosphate <=> 3-Phospho-D-glycerate. Reaction R00024. No gene is listed for this step.
2. 3-Phospho-D-glycerate <=> 3-Phospho-D-glyceroyl phosphate. ATP + 3-Phospho-D-glycerate <=> ADP + 3-Phospho-D-glyceroyl phosphate (R01512, EC 2.7.2.3). Catalysed by phosphoglycerate kinase: NMD99_06630.
3. 3-Phospho-D-glyceroyl phosphate <=> D-Glyceraldehyde 3-phosphate. D-Glyceraldehyde 3-phosphate + Orthophosphate + NAD+ <=> 3-Phospho-D-glyceroyl phosphate + NADH + H+ (R01061, EC 1.2.1.12). Catalysed by glyceraldehyde 3-phosphate dehydrogenase (phosphorylating): NMD99_02585.
4. D-Glyceraldehyde 3-phosphate <=> Glycerone phosphate (R01015, EC 5.3.1.1). Catalysed by triosephosphate isomerase (TIM): NMD99_00595.
5. D-Glyceraldehyde 3-phosphate + Glycerone phosphate <=> D-Fructose 1,6-bisphosphate. D-Fructose 1,6-bisphosphate <=> Glycerone phosphate + D-Glyceraldehyde 3-phosphate (R01068, EC 4.1.2.13). Catalysed by fructose-bisphosphate aldolase, class I: NMD99_06765.
6. D-Fructose 1,6-bisphosphate <=> D-Fructose 6-phosphate. Reaction R00762. No gene is listed for this step.
7. D-Fructose 6-phosphate + D-Glyceraldehyde 3-phosphate <=> D-Erythrose 4-phosphate + D-Xylulose 5-phosphate (R01067, EC 2.2.1.1). Catalysed by transketolase: NMD99_00975.
8. D-Erythrose 4-phosphate + Glycerone phosphate <=> Sedoheptulose 1,7-bisphosphate. Sedoheptulose 1,7-bisphosphate <=> Glycerone phosphate + D-Erythrose 4-phosphate (R01829, EC 4.1.2.13). Catalysed by fructose-bisphosphate aldolase, class I: NMD99_06765.
9. From the product of step 7: D-Erythrose 4-phosphate + D-Fructose 6-phosphate <=> Sedoheptulose 7-phosphate + D-Glyceraldehyde 3-phosphate. Sedoheptulose 7-phosphate + D-Glyceraldehyde 3-phosphate <=> D-Erythrose 4-phosphate + D-Fructose 6-phosphate (R08575, EC 2.2.1.2). Catalysed by transaldolase: fsa (NMD99_00575).
10. From the product of step 8: Sedoheptulose 1,7-bisphosphate <=> Sedoheptulose 7-phosphate. Reaction R01845. No gene is listed for this step.
11. Sedoheptulose 7-phosphate + D-Glyceraldehyde 3-phosphate <=> D-Ribose 5-phosphate + D-Xylulose 5-phosphate (R01641, EC 2.2.1.1). Catalysed by transketolase: NMD99_00975.
12. D-Ribose 5-phosphate <=> D-Ribulose 5-phosphate. Reaction R01056. No gene is listed for this step.
13. From the product of step 11: D-Xylulose 5-phosphate <=> D-Ribulose 5-phosphate. D-Ribulose 5-phosphate <=> D-Xylulose 5-phosphate (R01529, EC 5.1.3.1). Catalysed by ribulose-phosphate 3-epimerase: rpe (NMD99_07420).
14. D-Ribulose 5-phosphate <=> D-Ribulose 1,5-bisphosphate. Reaction R01523. No gene is listed for this step.

## Further reactions
  Propanoyl-CoA <=> (S)-Methylmalonyl-CoA. ATP + Propanoyl-CoA + HCO3- <=> ADP + Orthophosphate + (S)-Methylmalonyl-CoA (R01859, EC 6.4.1.3). Catalysed by propionyl-CoA carboxylase beta subunit: NMD99_06560.
  Succinate <=> Fumarate. Quinone + Succinate <=> Hydroquinone + Fumarate (R02164, EC 1.3.5.1). Catalysed by succinate dehydrogenase iron-sulfur subunit: NMD99_05085; succinate dehydrogenase cytochrome b subunit: sdhC (NMD99_06695); succinate dehydrogenase membrane anchor subunit: sdhD (NMD99_06700).
  Fumarate <=> (S)-Malate. (S)-Malate <=> Fumarate + H2O (R01082, EC 4.2.1.2). Catalysed by fumarate hydratase, class II: fumC (NMD99_07355).
  Pyruvate <=> Phosphoenolpyruvate. ATP + Pyruvate + Orthophosphate <=> AMP + Phosphoenolpyruvate + Diphosphate (R00206, EC 2.7.9.1). Catalysed by pyruvate, orthophosphate dikinase: ppdK (NMD99_06915).
  Oxaloacetate <=> (S)-Malate. (S)-Malate + NAD+ <=> Oxaloacetate + NADH + H+ (R00342, EC 1.1.1.37). Catalysed by malate dehydrogenase: mdh (NMD99_06325).
  Succinate <=> Succinyl-CoA. ATP + Succinate + CoA <=> ADP + Orthophosphate + Succinyl-CoA (R00405, EC 6.2.1.5). Catalysed by succinyl-CoA synthetase beta subunit: sucC (NMD99_02940).
  2-Oxoglutarate <=> Isocitrate. Isocitrate + NADP+ <=> 2-Oxoglutarate + CO2 + NADPH + H+ (R00267, EC 1.1.1.42). Catalysed by isocitrate dehydrogenase: icd (NMD99_02920).
  Isocitrate <=> cis-Aconitate. Isocitrate <=> cis-Aconitate + H2O (R01900, EC 4.2.1.3). Catalysed by aconitate hydratase A / 2-methylisocitrate dehydratase: acnA (NMD99_02270).
  cis-Aconitate <=> Citrate. Citrate <=> cis-Aconitate + H2O (R01325, EC 4.2.1.3). Catalysed by aconitate hydratase A / 2-methylisocitrate dehydratase: acnA.
  Oxaloacetate + Acetyl-CoA <=> Citrate. Citrate + CoA <=> Acetyl-CoA + H2O + Oxaloacetate (R00351, EC 2.3.3.1). Catalysed by citrate synthase: NMD99_03105.
  Isocitrate <=> Oxalosuccinate. Isocitrate + NADP+ <=> Oxalosuccinate + NADPH + H+ (R01899, EC 1.1.1.42). Catalysed by isocitrate dehydrogenase: icd.
  Oxalosuccinate <=> 2-Oxoglutarate. Oxalosuccinate <=> 2-Oxoglutarate + CO2 (R00268, EC 1.1.1.42). Catalysed by isocitrate dehydrogenase: icd.
  Glycine <=> L-Serine. 5,10-Methylenetetrahydrofolate + Glycine + H2O <=> Tetrahydrofolate + L-Serine (R00945, EC 2.1.2.1). Catalysed by glycine hydroxymethyltransferase: NMD99_04030.
  2-Phospho-D-glycerate <=> Phosphoenolpyruvate. 2-Phospho-D-glycerate <=> Phosphoenolpyruvate + H2O (R00658, EC 4.2.1.11). Catalysed by enolase 1/2/3: eno (NMD99_04005).
  10-Formyltetrahydrofolate <=> 5,10-Methenyltetrahydrofolate. 5,10-Methenyltetrahydrofolate + H2O <=> 10-Formyltetrahydrofolate + H+ (R01655, EC 3.5.4.9). Catalysed by methylenetetrahydrofolate dehydrogenase (NADP+) / methenyltetrahydrofolate cyclohydrolase: folD (NMD99_03855).
  5,10-Methenyltetrahydrofolate <=> 5,10-Methylenetetrahydrofolate. 5,10-Methylenetetrahydrofolate + NADP+ <=> 5,10-Methenyltetrahydrofolate + NADPH (R01220, EC 1.5.1.5). Catalysed by methylenetetrahydrofolate dehydrogenase (NADP+) / methenyltetrahydrofolate cyclohydrolase: folD.
  (2R)-3-Sulfolactate <=> 3-Sulfopyruvate. (2R)-3-Sulfolactate + NAD+ <=> 3-Sulfopyruvate + NADH + H+ (R07136, EC 1.1.1.37). Catalysed by malate dehydrogenase: mdh.
  L-Aspartate <=> 4-Phospho-L-aspartate. ATP + L-Aspartate <=> ADP + 4-Phospho-L-aspartate (R00480, EC 2.7.2.4). Catalysed by aspartate kinase: NMD99_00500.
  4-Phospho-L-aspartate <=> L-Aspartate 4-semialdehyde. L-Aspartate 4-semialdehyde + Orthophosphate + NADP+ <=> 4-Phospho-L-aspartate + NADPH + H+ (R02291, EC 1.2.1.11). Catalysed by aspartate-semialdehyde dehydrogenase: NMD99_03275.
  (Z)-But-2-ene-1,2,3-tricarboxylate <=> (2S,3R)-3-Hydroxybutane-1,2,3-tricarboxylate. (2S,3R)-3-Hydroxybutane-1,2,3-tricarboxylate <=> (Z)-But-2-ene-1,2,3-tricarboxylate + H2O (R04425, EC 4.2.1.99). Catalysed by aconitate hydratase A / 2-methylisocitrate dehydratase: acnA.
  Pyruvate <=> Acetyl-CoA. Pyruvate + CoA + NAD+ <=> Acetyl-CoA + CO2 + NADH + H+ (R00209, EC 1.2.1.104). Catalysed by pyruvate dehydrogenase E1 component subunit alpha: pdhA (NMD99_06960); pyruvate dehydrogenase E1 component subunit beta: NMD99_03335; dihydrolipoyl dehydrogenase: lpdA (NMD99_00345), lpdA (NMD99_03030); pyruvate dehydrogenase E2 component (dihydrolipoyllysine-residue acetyltransferase): NMD99_04455.
  L-Glutamate <=> 2-Oxoglutarate. L-Glutamate + NAD+ + H2O <=> 2-Oxoglutarate + Ammonia + NADH + H+ (R00243, EC 1.4.1.2). Catalysed by glutamate dehydrogenase: NMD99_06260.
  2-Oxoglutarate <=> Succinyl-CoA. 2-Oxoglutarate + CoA + NAD+ <=> Succinyl-CoA + CO2 + NADH + H+ (R08549, EC 1.2.1.105). Catalysed by dihydrolipoyl dehydrogenase: lpdA; 2-oxoglutarate dehydrogenase E2 component (dihydrolipoamide succinyltransferase): odhB (NMD99_00365).
  L-Glutamate <=> L-Glutamyl-tRNA(Glu). tRNA(Glu) + L-Glutamate + ATP <=> L-Glutamyl-tRNA(Glu) + Diphosphate + AMP (R05578, EC 6.1.1.17). Catalysed by glutamyl-tRNA synthetase: gltX (NMD99_03565).
  5-Aminolevulinate <=> Porphobilinogen. 2 5-Aminolevulinate <=> Porphobilinogen + 2 H2O (R00036, EC 4.2.1.24). Catalysed by porphobilinogen synthase: hemB (NMD99_03805).
  Porphobilinogen <=> Hydroxymethylbilane. 4 Porphobilinogen + H2O <=> Hydroxymethylbilane + 4 Ammonia (R00084, EC 2.5.1.61). Catalysed by hydroxymethylbilane synthase: hemC (NMD99_00630).
  Hydroxymethylbilane <=> Uroporphyrinogen III. Hydroxymethylbilane <=> Uroporphyrinogen III + H2O (R03165, EC 4.2.1.75). Catalysed by uroporphyrinogen-III synthase: NMD99_03070.
  D-Ribose 5-phosphate <=> 5-Phospho-alpha-D-ribose 1-diphosphate. ATP + D-Ribose 5-phosphate <=> AMP + 5-Phospho-alpha-D-ribose 1-diphosphate (R01049, EC 2.7.6.1). Catalysed by ribose-phosphate pyrophosphokinase: NMD99_02845.
  L-Serine <=> 5,10-Methylenetetrahydromethanopterin. L-Serine + 5,6,7,8-Tetrahydromethanopterin <=> 5,10-Methylenetetrahydromethanopterin + Glycine + H2O (R09099, EC 2.1.2.1). Catalysed by glycine hydroxymethyltransferase: NMD99_04030.
  2-Phospho-D-glycerate <=> 3-Phospho-D-glycerate (R01518, EC 5.4.2.12). Catalysed by 2,3-bisphosphoglycerate-independent phosphoglycerate mutase: gpmI (NMD99_07105).
  4-Hydroxybenzoate <=> Phenol. 4-Hydroxybenzoate <=> Phenol + CO2 (R01238, EC 4.1.1.61). Catalysed by flavin prenyltransferase: NMD99_03860.
  L-Aspartate 4-semialdehyde <=> (2S,4S)-4-Hydroxy-2,3,4,5-tetrahydrodipicolinate. L-Aspartate 4-semialdehyde + Pyruvate <=> (2S,4S)-4-Hydroxy-2,3,4,5-tetrahydrodipicolinate + H2O (R10147, EC 4.3.3.7). Catalysed by 4-hydroxy-tetrahydrodipicolinate synthase: dapA (NMD99_03595).
  Ammonia <=> L-Glutamine. ATP + L-Glutamate + Ammonia <=> ADP + Orthophosphate + L-Glutamine (R00253, EC 6.3.1.2). Catalysed by glutamine synthetase: NMD99_03210.
  UDP-glucose <=> UDP-glucuronate. UDP-glucose + H2O + 2 NAD+ <=> UDP-glucuronate + 2 NADH + 2 H+ (R00286, EC 1.1.1.22). Catalysed by UDPglucose 6-dehydrogenase: NMD99_02745.
  D-Fructose 1-phosphate <=> Glycerone phosphate. D-Fructose 1-phosphate <=> Glycerone phosphate + D-Glyceraldehyde (R02568, EC 4.1.2.13). Catalysed by fructose-bisphosphate aldolase, class I: NMD99_06765.
  Pyridoxamine <=> Pyridoxal. Pyridoxamine + H2O + Oxygen <=> Pyridoxal + Ammonia + Hydrogen peroxide (R01710, EC 1.4.3.5). Catalysed by pyridoxamine 5'-phosphate oxidase: pdxH (NMD99_06580).
  Pyridoxine <=> Pyridoxal. Pyridoxine + Oxygen <=> Pyridoxal + Hydrogen peroxide (R01711, EC 1.4.3.5). Catalysed by pyridoxamine 5'-phosphate oxidase: pdxH.
  L-Threonine <=> Glycine. L-Threonine <=> Glycine + Acetaldehyde (R00751, EC 4.1.2.48). Catalysed by threonine aldolase: NMD99_02730, NMD99_02735.
  N-Succinyl-LL-2,6-diaminoheptanedioate <=> LL-2,6-Diaminoheptanedioate. N-Succinyl-LL-2,6-diaminoheptanedioate + H2O <=> Succinate + LL-2,6-Diaminoheptanedioate (R02734, EC 3.5.1.18). Catalysed by succinyl-diaminopimelate desuccinylase: dapE (NMD99_02235).
  LL-2,6-Diaminoheptanedioate <=> meso-2,6-Diaminoheptanedioate (R02735, EC 5.1.1.7). Catalysed by diaminopimelate epimerase: dapF (NMD99_04605).
  2,3,4,5-Tetrahydrodipicolinate <=> N-Succinyl-2-L-amino-6-oxoheptanedioate. Succinyl-CoA + 2,3,4,5-Tetrahydrodipicolinate + H2O <=> CoA + N-Succinyl-2-L-amino-6-oxoheptanedioate (R04365, EC 2.3.1.117). Catalysed by 2,3,4,5-tetrahydropyridine-2,6-dicarboxylate N-succinyltransferase: dapD (NMD99_07430).
  N-Succinyl-LL-2,6-diaminoheptanedioate <=> N-Succinyl-2-L-amino-6-oxoheptanedioate. N-Succinyl-LL-2,6-diaminoheptanedioate + 2-Oxoglutarate <=> N-Succinyl-2-L-amino-6-oxoheptanedioate + L-Glutamate (R04475, EC 2.6.1.17). Catalysed by acetylornithine/N-succinyldiaminopimelate aminotransferase: NMD99_01970, NMD99_03885.

This pathway is Microbial metabolism in diverse environments - Wolbachia endosymbiont of Listronotus oregonensis.
KEGG pathway welo01120
Class: Pathway map
